One subsystem of Genome-scale model of Yarrowia lipolytica W29 (yhong075-sketch/iyali26_gem), a genome-scale metabolic model of Yarrowia lipolytica: 26 reactions and 19 genes.

- H2O + D-erythrose 4-phosphate + phosphoenolpyruvate => 7-phospho-2-dehydro-3-deoxy-D-arabino-heptonic acid + phosphate + 3 H+_p+1 in the mitochondria. 2-deoxy-D-arabino-heptulosonate 7-phosphate synthetase (EC 2.5.1.54), encoded by YALI1_B26153g [YALI1B26153g] or YALI1_C09308g [YALI1C09308g]. Closed in the default model.
- H2O + D-erythrose 4-phosphate + phosphoenolpyruvate => phosphate + 7-phospho-2-dehydro-3-deoxy-D-arabino-heptonic acid + 3 H+_p+1 in the cytoplasm. 3-deoxy-D-arabino-heptulosonate 7-phosphate synthetase (EC 2.5.1.54), encoded by YALI1_B26153g [YALI1B26153g] or YALI1_B29243g [YALI1B29243g] or YALI1_C09308g [YALI1C09308g].
- 7-phospho-2-dehydro-3-deoxy-D-arabino-heptonic acid + 3 H+_p+1 => phosphate + 3-dehydroquinate in the cytoplasm. 3-dehydroquinate synthase (EC 4.2.3.4), encoded by COBRAProtein41 [YALI1F16984g].
- 3-dehydroquinate => H2O + 3-dehydroshikimate in the cytoplasm. 3-dehydroquinate dehydratase (EC 4.2.1.10, 1.1.1.25, 2.5.1.19, 2.7.1.71, 4.2.3.4), encoded by COBRAProtein41 [YALI1F16984g].
- H+_p+1 + NADPH + 3-dehydroshikimate => NADP(+)_C21H28N7O17P3 + shikimate in the cytoplasm. shikimate dehydrogenase (EC 1.1.1.25), encoded by COBRAProtein41 [YALI1F16984g].
- NADP(+)_C21H28N7O17P3 + prephenate => NADPH + CO2 + 3-(4-hydroxyphenyl)pyruvate + H+_p+1 in the cytoplasm. prephenate dehydrogenase (NADP) (EC 1.3.1.13, 1.3.1.78), encoded by YALI1_F23441g [YALI1F23441g].
- PRPP + anthranilate + 2 H+_p+1 => diphosphate + N-(5-phospho-beta-D-ribosyl)anthranilate in the cytoplasm. anthranilate phosphoribosyltransferase (EC 2.4.2.18), encoded by YALI1_D35787g [YALI1D35787g].
- N-(5-phospho-beta-D-ribosyl)anthranilate + 3 H+_p+1 => 1-(2-carboxyphenylamino)-1-deoxy-D-ribulose 5-phosphate in the cytoplasm. phosphoribosylanthranilate isomerase (EC 5.3.1.24), encoded by YALI1_B10130g [YALI1B10130g].
- 1-(2-carboxyphenylamino)-1-deoxy-D-ribulose 5-phosphate => 2 H+_p+1 + H2O + CO2 + 1-C-(indol-3-yl)glycerol 3-phosphate in the cytoplasm. indole-3-glycerol-phosphate synthase (EC 4.1.1.48, 4.1.3.27), encoded by YALI1_D13963g [YALI1D13963g].
- 5-O-(1-carboxyvinyl)-3-phosphoshikimic acid + 4 H+_p+1 => phosphate + chorismate in the cytoplasm. chorismate synthase (EC 4.2.3.5), encoded by YALI1_D22237g [YALI1D22237g].
- chorismate + L-glutamine => pyruvate + L-glutamate + anthranilate in the cytoplasm. anthranilate synthase (EC 4.1.3.27, 4.1.1.48), encoded by YALI1_E17754g [YALI1E17754g] and YALI1_D13963g [YALI1D13963g].
- pyruvate + L-phenylalanine <=> L-alanine + keto-phenylpyruvate + H+_p+1 in the cytoplasm. phenylalanine transaminase (EC 2.6.1.1, 2.6.1.5, 2.6.1.57, 2.6.1.9), encoded by YALI1_C06681g [YALI1C06681g].
- 2-oxoglutarate + L-phenylalanine <=> L-glutamate + keto-phenylpyruvate + H+_p+1 in the cytoplasm. phenylalanine transaminase (EC 2.6.1.5, 2.6.1.57), encoded by YALI1_E24922g [YALI1E24922g].
- H2O + 4-fumaryl-acetoacetate + H+_p+1 => fumarate + acetoacetate in the cytoplasm. fumarylacetoacetase (EC 3.7.1.2), encoded by COBRAProtein978 [YALI1D36215g].
- L-glutamate + 3-(4-hydroxyphenyl)pyruvate <=> 2-oxoglutarate + L-tyrosine in the cytoplasm. tyrosine transaminase (EC 2.6.1.5, 2.6.1.57), encoded by YALI1_E24922g [YALI1E24922g].
- L-alanine + 3-(4-hydroxyphenyl)pyruvate <=> pyruvate + L-tyrosine in the cytoplasm. tyrosine transaminase (EC 2.6.1.12, 2.6.1.58), encoded by YALI1_C06681g [YALI1C06681g].
- L-tryptophan + keto-phenylpyruvate => L-phenylalanine + indole-3-pyruvate in the cytoplasm. tryptophan transaminase (EC 2.6.1.27), encoded by YALI1_C06681g [YALI1C06681g].
- chorismate => prephenate in the cytoplasm. chorismate mutase (EC 5.4.99.5), encoded by YALI1_E20751g [YALI1E20751g].
- prephenate => H+_p+1 + H2O + CO2 + keto-phenylpyruvate in the cytoplasm. prephenate dehydratase (EC 4.2.1.51), encoded by YALI1_B22549g [YALI1B22549g].
- L-serine + 1-C-(indol-3-yl)glycerol 3-phosphate => H2O + glyceraldehyde 3-phosphate + L-tryptophan in the cytoplasm. tryptophan synthase (indoleglycerol phosphate) (EC 4.2.1.20), encoded by YALI1_F32232g [YALI1F32232g].
- oxygen + 3-(4-hydroxyphenyl)pyruvate => CO2 + homogentisate + H+_p+1 in the cytoplasm. 4-hydroxyphenylpyruvate dioxygenase (EC 1.13.11.27), encoded by COBRAProtein977 [YALI1B28454g].
- oxygen + homogentisate => H+_p+1 + 4-maleyl-acetoacetate in the cytoplasm. homogentisate 1,2-dioxygenase (EC 1.13.11.5), no gene assigned.
- 4-maleyl-acetoacetate <=> 4-fumaryl-acetoacetate in the cytoplasm. maleylacetoacetate isomerase (EC 5.2.1.2), no gene assigned.
- ATP + shikimate => 3 H+_p+1 + 3-phosphoshikimic acid + ADP in the cytoplasm. shikimate kinase (EC 2.7.1.71), encoded by COBRAProtein41 [YALI1F16984g].
- phosphoenolpyruvate + 3-phosphoshikimic acid => phosphate + 5-O-(1-carboxyvinyl)-3-phosphoshikimic acid + H+_p+1 in the cytoplasm. 3-phosphoshikimate 1-carboxyvinyltransferase (EC 2.5.1.19), encoded by COBRAProtein41 [YALI1F16984g].
- L-glutamate + 3-(4-hydroxyphenyl)pyruvate => 2-oxoglutarate + L-tyrosine in the peroxisome. tyrosine transaminase (EC 2.6.1.5, 2.6.1.1), encoded by YALI1_B03198g [YALI1B03198g] or YALI1_F36966g [YALI1F36966g].

Genes: YALI1_B26153g, YALI1_C09308g, COBRAProtein41, YALI1_B29243g, YALI1_D35787g, YALI1_E17754g, YALI1_D13963g, YALI1_E20751g, YALI1_D22237g, YALI1_E24922g, YALI1_B10130g, YALI1_B22549g, YALI1_F23441g, YALI1_F32232g, YALI1_B03198g, YALI1_F36966g, YALI1_C06681g, COBRAProtein977, COBRAProtein978

Subsystem: Phenylalanine, tyrosine and tryptophan biosynthesis